S49_minglc_871_04-11-2021 (andreas-wagner-uzh/community-assembly-2022): Glycerophospholipid metabolism
Organism: an organism or community that the file does not name
4 reactions.
The model file names no subsystems; reactions are grouped by the subsystem or pathway that their identifiers have in BiGG, VMH, KEGG or MetaCyc, so a group may be only a fragment of its pathway.

1. Phosphoethanolamine phosphohydrolase (R06870)
   H2O + Phosphoethanolamine -> Phosphate + etha  (cytosol)

2. sn-Glycerol-3-phosphate:oxygen 2-oxidoreductase (R00846)
   O2 + Glycerol-3-phosphate <-> H2O2 + Glycerone-phosphate  (cytosol)

3. AraM (R05680)
   NADP + DL-Glyceryl 1-phosphate <-> NADPH + H+ + Glycerone-phosphate  (cytosol)

4. Phosphocholine phosphohydrolase (R06871)
   H2O + Phosphocholine -> Phosphate + chol  (cytosol)